One subsystem of R_gnavus (DriesClose/Validation-PaRMMoSaHN), a genome-scale metabolic model of an organism or community that the file does not name: 21 reactions and 11 genes.

reaction | equation | compartment | EC | gene rule | PMID
Acetyl-CoA:formate C-acetyltransferase | Pyruvate + CoA → Formate + Acetyl-CoA | cytosol | 2.3.1.54 | BPNJPA_11925 or BPNJPA_12550 | -
acetaldehyde:NAD+ oxidoreductase (CoA-acetylating) | NAD + CoA + Acetaldehyde ⇌ H+ + NADH + Acetyl-CoA | cytosol | 1.2.1.10 | BPNJPA_12530 | -
Ethanol:NAD+ oxidoreductase | NAD + Ethanol ⇌ H+ + NADH + Acetaldehyde | cytosol | 1.1.1.1 | BPNJPA_00800 | -
Glycerol:NAD+ oxidoreductase | NAD + Glycerol ⇌ H+ + NADH + D-Glyceraldehyde | cytosol | 1.1.1.1 | BPNJPA_00280 or BPNJPA_00800 or BPNJPA_09320 or BPNJPA_12300 | -
butanal:NAD+ oxidoreductase (CoA-acylating) | NAD + CoA + Butanal ⇌ H+ + NADH + Butyryl-CoA | cytosol | 1.2.1.57 | BPNJPA_00800 or BPNJPA_12530 | -
Retinol:NAD+ oxidoreductase | NAD + Retinol ⇌ H+ + NADH + Retinal | cytosol | 1.1.1.1 | BPNJPA_00800 | -
Propane-1,3-diol:NAD+ 1-oxidoreductase | H+ + NADH + Propanal ⇌ NAD + Optal | cytosol | 1.1.1.1 | BPNJPA_00800 or BPNJPA_01710 or BPNJPA_07535 or BPNJPA_09015 or BPNJPA_12475 | -
Phenylethylalcohol:NAD+ oxidoreductase | NAD + 2-phenylethanol ⇌ H+ + NADH + alpha-Tolualdehyde | cytosol | 1.1.1.1 | BPNJPA_00800 | -
4-Hydroxyphenylethanol:NAD+ oxidoreductase | NAD + Tyrosol ⇌ H+ + NADH + 4-Hydroxyphenylacetaldehyde | cytosol | 1.1.1.1 | BPNJPA_00800 | -
rxn03282 | NAD + 5beta-Cholestane-3alpha,7alpha,26-triol ⇌ H+ + NADH + 3alpha,7alpha-Dihydroxy-5beta-cholestan-26-al | cytosol | 1.1.1.1 | BPNJPA_00800 | -
3,4-Dihydroxyphenylethyleneglycol:NAD+ oxidoreductase | NAD + 3,4-Dihydroxyphenylethyleneglycol ⇌ H+ + NADH + 3,4-Dihydroxymandelaldehyde | cytosol | 1.1.1.1 | BPNJPA_00800 | -
3-Methylbutanol:NAD(P) oxidoreductase | NAD + Isoamyl alcohol ⇌ H+ + NADH + 3-Methylbutanal | cytosol | 1.1.1.1 | BPNJPA_00800 | -
1-hydroxymethylnaphthalene:NAD+ oxidoreductase | NAD + 1-Naphthalenemethanol ⇌ H+ + NADH + 1-Naphthaldehyde | cytosol | 1.1.1.1 | BPNJPA_00800 | -
(2-naphthyl)methanol:NAD+ oxidoreductase | NAD + (2-Naphthyl)methanol ⇌ H+ + NADH + 2-Naphthaldehyde | cytosol | 1.1.1.1 | BPNJPA_00800 | -
propanoyl-CoA:formate C-propanoyltransferase | CoA + 2-Oxobutyrate → Formate + Propionyl-CoA | cytosol | 2.3.1.54 | BPNJPA_11925 or BPNJPA_12550 | -
Trichloroethanol:NAD+ oxidoreductase | H+ + NADH + Chloral hydrate → H2O + NAD + Trichloroethanol | cytosol | 1.1.1.1 | BPNJPA_00800 | -
alcophosphamide:NAD+ oxidoreductase | H+ + NADH + Aldophosphamide ⇌ NAD + Alcophosphamide | cytosol | 1.1.1.1 | BPNJPA_00800 | -
2-phenyl-1,3-propanediol monocarbamate:NAD+ oxidoreductase | NAD + 2-Phenyl-1,3-propanediol monocarbamate ⇌ H+ + NADH + 3-Carbamoyl-2-phenylpropionaldehyde | cytosol | 1.1.1.1 | BPNJPA_00800 | -
4-hydroxy-5-phenyltetrahydro-1,3-oxazin-2-one:NAD+ oxidoreductase | NAD + 4-Hydroxy-5-phenyltetrahydro-1,3-oxazin-2-one ⇌ H+ + NADH + 5-Phenyl-1,3-oxazinane-2,4-dione | cytosol | 1.1.1.1 | BPNJPA_00800 | -
trans-3-Chloro-2-propene-1-ol:NAD+ oxidoreductase | NAD + trans-3-Chloro-2-propene-1-ol ⇌ H+ + NADH + 3-Chloroallyl aldehyde | cytosol | 1.1.1.1 | BPNJPA_00800 | -
cis-3-Chloro-2-propene-1-ol:NAD+ oxidoreductase | NAD + cis-3-Chloro-2-propene-1-ol ⇌ H+ + NADH + cis-3-Chloroallyl aldehyde | cytosol | 1.1.1.1 | BPNJPA_00800 | -

Subsystem: pyruvate fermentation to ethanol I